Cardiolipin Biosynthesis CL(11:0/16:0/i-22:0/i-24:0) (SMP0184884)

Organism: Homo sapiens
Category: Metabolite Pathway / Metabolic

Summary
Cardiolipin (CL) is an important component of the inner mitochondrial membrane where it constitutes about 20% of the total lipid composition. It is essential for the optimal function of numerous enzymes that are involved in mitochondrial energy metabolism (Wikipedia). Cardiolipin biosynthesis occurs mainly in the mitochondria, but there also exists an alternative synthesis route for CDP-diacylglycerol that takes place in the endoplasmic reticulum. This second route may supplement this pathway. All membrane-localized enzymes are coloured dark green in the image. First, dihydroxyacetone phosphate (or glycerone phosphate) from glycolysis is used by the cytosolic enzyme glycerol-3-phosphate dehydrogenase [NAD(+)] to synthesize sn-glycerol 3-phosphate. Second, the mitochondrial outer membrane enzyme glycerol-3-phosphate acyltransferase esterifies an acyl-group to the sn-1 position of sn-glycerol 3-phosphate to form 1-acyl-sn-glycerol 3-phosphate (lysophosphatidic acid or LPA). Third, the enzyme 1-acyl-sn-glycerol-3-phosphate acyltransferase converts LPA into phosphatidic acid (PA or 1,2-diacyl-sn-glycerol 3-phosphate) by esterifying an acyl-group to the sn-2 position of the glycerol backbone. PA is then transferred to the inner mitochondrial membrane to continue cardiolipin synthesis. Fourth, magnesium-dependent phosphatidate cytidylyltransferase catalyzes the conversion of PA into CDP-diacylglycerol. Fifth, CDP-diacylglycerol--glycerol-3-phosphate 3-phosphatidyltransferase synthesizes phosphatidylglycerophosphate (PGP). Sixth, phosphatidylglycerophosphatase and protein-tyrosine phosphatase dephosphorylates PGP to form phosphatidylglycerol (PG). Last, cardiolipin synthase catalyzes the synthesis of cardiolipin by transferring a phosphatidyl group from a second CDP-diacylglycerol to PG. It requires a divalent metal cation cofactor.

Proteins
Glycerol-3-phosphate dehydrogenase [NAD(+)], cytoplasmic (GPD1, P21695); 1-Acyl-sn-glycerol-3-phosphate acyltransferase epsilon (AGPAT5, Q9NUQ2); Phosphatidate cytidylyltransferase 2 (CDS2, O95674); CDP-diacylglycerol--glycerol-3-phosphate 3-phosphatidyltransferase, mitochondrial (PGS1, Q32NB8); Phosphatidylglycerophosphatase and protein-tyrosine phosphatase 1 (PTPMT1, Q8WUK0); Cardiolipin synthase (CRLS1, Q9UJA2); Glycerol-3-phosphate acyltransferase

Genes in the diagram
GPAM

Metabolites
CDP-DG(i-22:0/i-24:0); Coenzyme A; Cytidine monophosphate; Cytidine triphosphate; Dihydroxyacetone phosphate; Glycerol 3-phosphate; Hydrogen Ion; NAD; NADH; PG(16:0/16:0); Phosphate; Pyrophosphate; Undecanoyl-CoA; Water

Reactions among these elements
1. Dihydroxyacetone phosphate + NADH => Glycerol 3-phosphate + NAD; catalysed by Glycerol-3-phosphate dehydrogenase [NAD(+)], cytoplasmic (GPD1)

References
PMID 16678169, PMID 21173190, PMID 22409430, PMID 18238778, PMID 16460752, PMID 24549054, PMID 7772607, PMID 14702039, PMID 17974005